KBase model GCF_001267155.1: One carbon pool by folate
Organism: Spiroplasma litorale
6 reactions and 3 genes.
The model file names no subsystems; reactions are grouped by the subsystem or pathway that their identifiers have in BiGG, VMH, KEGG or MetaCyc, so a group may be only a fragment of its pathway.

reaction | equation | compartment | EC | gene rule | PMID
rxn00907_c0: 5,10-methylenetetrahydrofolate:NADP+ oxidoreductase | NADP + 5-10-Methylenetetrahydrofolate ⇌ NADPH + 5-10-Methenyltetrahydrofolate | cytosol | 1.5.1.5 | SLITO_RS04870 | -
rxn01211_c0: 5,10-Methenyltetrahydrofolate 5-hydrolase(decyclizing) | H2O + 5-10-Methenyltetrahydrofolate ⇌ H+ + 10-Formyltetrahydrofolate | cytosol | 3.5.4.9 | SLITO_RS04865 or SLITO_RS04870 | -
rxn00690_c0: Formate:tetrahydrofolate ligase (ADP-forming) | ATP + Formate + Tetrahydrofolate ⇌ ADP + Phosphate + 10-Formyltetrahydrofolate | cytosol | 6.3.4.3 | SLITO_RS04865 | -
rxn00686_c0: 5,6,7,8-Tetrahydrofolate:NADP+ oxidoreductase | NADP + Tetrahydrofolate ⇌ NADPH + H+ + Dihydrofolate | cytosol | 1.5.1.3 | SLITO_RS01490 | -
rxn01602_c0: Dihydrofolate:NADP+ oxidoreductase | NADP + Dihydrofolate ⇌ NADPH + H+ + Folate | cytosol | 1.5.1.3 | SLITO_RS01490 | -
rxn00910_c0: 5-methyltetrahydrofolate:NADP+ oxidoreductase | NADPH + H+ + 5-10-Methylenetetrahydrofolate → NADP + 5-Methyltetrahydrofolate | cytosol | 1.5.1.20 | - | -

Genes: SLITO_RS04870, SLITO_RS04865, SLITO_RS01490